EMBL GEMs Streptomyces tsukubensis NRRL18488: Central Metabolism
Organism: Streptomyces tsukubensis NRRL18488
7 reactions and 12 genes.
The model file names no subsystems; reactions are grouped by the subsystem or pathway that their identifiers have in BiGG, VMH, KEGG or MetaCyc, so a group may be only a fragment of its pathway.

1. Glycerol-3-phosphate dehydrogenase (FAD) (G3PD), EC 1.1.99.5
   FAD + Glycerol 3-phosphate → Dihydroxyacetone phosphate + FADH2  (cytosol)
   Genes: B7R87_RS04950 [WP_006350183_1]

2. Gamma-hydroxybutyrate dehydrogenase (NADPH) (GHBDHy), EC 1.1.1.-, 1.1.1.
   H+ + NADPH + Succinic semialdehyde ⇌ Gamma-hydroxybutyrate + NADP+  (cytosol)
   Genes: B7R87_RS19480 [WP_006347349_1]

3. Isobutyryl-CoA mutase (IBTMr), EC 5.4.99.13
   Butanoyl-CoA ⇌ Isobutyryl-CoA  (cytosol)
   Genes: B7R87_RS20900 [WP_006347078_1] and B7R87_RS20600 [WP_040914777_1]

4. Inositol 2-dehydrogenase (INS2D), EC 1.1.1.18
   Myo-Inositol + NAD+ → H+ + NADH + 2-Inosose  (cytosol)
   Genes: B7R87_RS28065 [WP_006345641_1] or B7R87_RS09160 [WP_006349329_1]

5. 3-oxoacid CoA-transferase (Succinyl-CoA: acetoacetate) (OCOAT1), EC 2.8.3.5
   Acetoacetate + Succinyl-CoA → Acetoacetyl-CoA + Succinate  (cytosol)
   Genes: B7R87_RS02785 [WP_006350608_1] and B7R87_RS02780 [WP_006350609_1]

6. Fumarate reductase / succinate dehydrogenase (irreversible) (periplasmic, membrane potential dissipating) (FRD2rpp)
   Menaquinone 8 [cytosol] + Succinate [cytosol] + 2 H+ [periplasm] → Fumarate [cytosol] + 2 H+ [cytosol] + Menaquinol 8 [cytosol]
   Genes: B7R87_RS30965 [WP_006345054_1] and B7R87_RS30960 [WP_006345055_1] and B7R87_RS30955 [WP_006345056_1]

7. Pyruvate,phosphate dikinase. (PPDK), EC 2.7.9.1
   ATP + Phosphate + Pyruvate → AMP + H+ + Phosphoenolpyruvate + Diphosphate  (cytosol)
   Genes: ppdK [WP_040916373_1]